One subsystem of 148942.549 (emmamglass/PATHGENN), a genome-scale metabolic model of Streptococcus equi subsp. equi: 5 reactions and 2 genes.
The model file names no subsystems; reactions are grouped by the subsystem or pathway that their identifiers have in BiGG, VMH, KEGG or MetaCyc, so a group may be only a fragment of its pathway.
Identifiers like too:C7K38_03785 are KEGG genes, often of other species, which seem to stand in for this genome's matching genes.

1. rxn03706, EC 1.13.11.2
   4-Chlorocatechol + O2 → 5-Chloro-2-hydroxymuconic semialdehyde + H+  (cytosol)
   Genes: too:C7K38_03785

2. 1,3,4,6-Tetrachloro-1,4-cyclohexadiene chlorohydrolase, EC 3.8.1.5
   1,3,4,6-Tetrachloro-1,4-cyclohexadiene + H2O ⇌ H+ + Cl- + 2,4,5-Trichloro-2,5-cyclohexadiene-1-ol  (cytosol)
   Genes: dia:Dtpsy_1592

3. LINB2-RXN, EC 3.8.1.5
   2,4,5-Trichloro-2,5-cyclohexadiene-1-ol + H2O ⇌ 2,5-Dichloro-2,5-cyclohexadiene-1,4-diol + H+ + Cl-  (cytosol)
   Genes: dia:Dtpsy_1592

4. beta-hexachlorocyclohexane halidohydrolase, EC 3.8.1.5
   beta-BHC + H2O ⇌ beta-2,3,4,5,6-Pentachlorocyclohexanol + H+ + Cl-  (cytosol)
   Genes: dia:Dtpsy_1592

5. beta-2,3,4,5,6-Pentachlorocyclohexanol halidohydrolase, EC 3.8.1.5
   H2O + beta-2,3,4,5,6-Pentachlorocyclohexanol ⇌ beta-2,3,5,6-Tetrachloro-1,4-cyclohexanediol + H+ + Cl-  (cytosol)
   Genes: dia:Dtpsy_1592

Subsystem: Chlorocyclohexane and chlorobenzene degradation